Lysine metabolism in Haemophilus influenzae PittEE
Subsystem of AGORA2 Haemophilus influenzae PittEE, a genome-scale metabolic model of Haemophilus influenzae PittEE, version 2.01. It holds 9 reactions and 5 genes.
Reactions are grouped by the subsystem they have in other AGORA2 strains.

- L-Aspartate 4-semialdehyde + Pyruvate -> 2,3-Dihydrodipicolinate + 2 H2O + H+ in the cytoplasm. dihydrodipicolinate synthase (EC 4.3.3.7), no gene assigned. MetaNetX MNXR1557.
- 2,3-Dihydrodipicolinate + H+ + NADPH -> NADP+ + 2,3,4,5-Tetrahydrodipicolinate in the cytoplasm. dihydrodipicolinate reductase (NADPH) (EC 1.3.1.26), no gene assigned. MetaNetX MNXR1556.
- H2O + H+ + 2,3,4,5-Tetrahydrodipicolinate -> L-2-Amino-6-oxopimelate in the cytoplasm. 2,3,4,5-Tetrahydrodipicolinate conversion to L-2-Amino-6-oxopimelate (spontaneous), no gene assigned.
- L-2-Amino-6-oxopimelate -> H2O + H+ + 2,3,4,5-Tetrahydrodipicolinate in the cytoplasm. L-2-Amino-6-oxopimelate conversion to 2,3,4,5-Tetrahydrodipicolinate (spontaneous), no gene assigned. MetaNetX MNXR15641.
- H2O + Succinyl-CoA + 2,3,4,5-Tetrahydrodipicolinate -> CoA + N-Succinyl-2-L-amino-6-oxoheptanedioate in the cytoplasm. tetrahydrodipicolinate succinylase (EC 2.3.1.117), encoded by Haemophilus_influenzae_PittEE__.RAST.CDS.1180. MetaNetX MNXR5036.
- H2O + N-Succinyl-LL-2,6-diaminoheptanedioate -> LL-2,6-Diaminoheptanedioate + Succinate in the cytoplasm. succinyl-diaminopimelate desuccinylase (EC 3.5.1.18), encoded by Haemophilus_influenzae_PittEE__.RAST.CDS.561. MetaNetX MNXR4792.
- LL-2,6-Diaminoheptanedioate <-> meso-2,6-Diaminoheptanedioate in the cytoplasm. diaminopimelate epimerase (EC 5.1.1.7), encoded by Haemophilus_influenzae_PittEE__.RAST.CDS.1686. MetaNetX MNXR1432.
- meso-2,6-Diaminoheptanedioate + H+ -> CO2 + L-lysine in the cytoplasm. diaminopimelate decarboxylase (EC 4.1.1.20), encoded by Haemophilus_influenzae_PittEE__.RAST.CDS.1714. MetaNetX MNXR1430.
- L-lysine <-> (3S)-3,6-Diaminohexanoate in the cytoplasm. Lysine 2,3-aminomutase (EC 5.4.3.2), encoded by Haemophilus_influenzae_PittEE__.RAST.CDS.275. MetaNetX MNXR3345.

Genes: Haemophilus_influenzae_PittEE__.RAST.CDS.1714, Haemophilus_influenzae_PittEE__.RAST.CDS.1686, Haemophilus_influenzae_PittEE__.RAST.CDS.275, Haemophilus_influenzae_PittEE__.RAST.CDS.561, Haemophilus_influenzae_PittEE__.RAST.CDS.1180